# Base excision repair - Corynebacterium diphtheriae NCTC 13129
KEGG pathway cdi03410
Organism: Corynebacterium diphtheriae NCTC 13129 (Prokaryotes > Bacteria > Actinomycetota > Corynebacterium)
Genes are placed on KEGG's reference pathway by orthology. The organism may not use every step.
Class: Genetic Information Processing > Replication and repair

Base excision repair (BER) is the predominant DNA damage repair pathway for the processing of small base lesions, derived from oxidation and alkylation damages. BER is normally defined as DNA repair initiated by lesion-specific DNA glycosylases and completed by either of the two sub-pathways: short-patch BER where only one nucleotide is replaced and long-patch BER where 2-13 nucleotides are replaced. Each sub-pathway of BER relies on the formation of protein complexes that assemble at the site of the DNA lesion and facilitate repair in a coordinated fashion. This process of complex formation appears to provide an increase in specificity and efficiency to the BER pathway, thereby facilitating the maintenance of genome integrity by preventing the accumulation of highly toxic repair intermediates.

Genes:
nth (DIP0304): endonuclease III [K10773; EC 3.2.2.-, 4.2.99.18]
ung (DIP1134): uracil-DNA glycosylase [K03648; EC 3.2.2.27]
DIP1980: Putative DNA repair protein [K03575; EC 3.2.2.31]
DIP1543: Putative formamidopyrimidine-DNA glycosylase [K10563; EC 3.2.2.23, 4.2.99.18]
DIP2304: Putative DNA repair glycosylase [K10563; EC 3.2.2.23, 4.2.99.18]
DIP0829: Putative endonuclease [K05522; EC 3.2.2.-, 4.2.99.18]
DIP0134: Putative DNA-repair protein [K01246; EC 3.2.2.20]
DIP0828: Putative DNA repair protein [K03649; EC 3.2.2.28]
DIP2047: Putative exonuclease [K01142; EC 3.1.11.2]
DIP0633: Putative exodeoxyribonuclease [K01142; EC 3.1.11.2]
polA (DIP1146): DNA polymerase I [K02335; EC 2.7.7.7]
ligA (DIP1077): DNA ligase [K01972; EC 6.5.1.2]
